# De Novo Triacylglycerol Biosynthesis TG(20:0/24:0/22:6(4Z,7Z,10Z,13Z,16Z,19Z)) (SMP0152682)

Organism: Bos taurus
Category: Metabolite Pathway / Metabolic
Propagated by homology from SMP0019020

## Reactions among these elements
1. Dihydroxyacetone phosphate + NADH => Glycerol 3-phosphate + NAD; catalysed by Glycerol-3-phosphate dehydrogenase [NAD(+)], cytoplasmic (GPD1)
2. Eicosanoyl-CoA + Glycerol 3-phosphate => Coenzyme A + LysoPA(20:0/0:0); catalysed by Glycerol-3-phosphate acyltransferase (GNPAT)
3. LysoPA(20:0/0:0) + Tetracosanoyl-CoA   => Coenzyme A + PA(20:0/24:0); catalysed by 1-Acyl-sn-glycerol-3-phosphate acyltransferase (AGPAT1)
4. PA(20:0/24:0) + Water => DG(20:0/24:0/0:0) + Phosphate; catalysed by Phosphatidate phosphatase
5. DG(20:0/24:0/0:0) + Docosahexaenoyl-CoA => TG(20:0/24:0/22:6(4Z,7Z,10Z,13Z,16Z,19Z)) + Coenzyme A; catalysed by Diacylglycerol O-acyltransferase

## Proteins
Glycerol-3-phosphate dehydrogenase [NAD(+)], cytoplasmic (GPD1, Q5EA88)

## Metabolites
Coenzyme A; DG(20:0/24:0/0:0); Dihydroxyacetone phosphate; Docosahexaenoyl-CoA; Eicosanoyl-CoA; Glycerol 3-phosphate; Hydrogen Ion; LysoPA(20:0/0:0); NAD; NADH; PA(20:0/24:0); Phosphate; Tetracosanoyl-CoA  ; TG(20:0/24:0/22:6(4Z,7Z,10Z,13Z,16Z,19Z)); Water

## Description
A triglyceride (TG, triacylglycerol, TAG, or triacylglyceride) is an ester derived from glycerol and three fatty acids. Triglycerides are the main constituents of body fat in humans and other animals, as well as vegetable fat. They are also present in the blood to enable the bidirectional transference of adipose fat and blood glucose from the liver, and are a major component of human skin oils. (Wikipedia) De novo biosynthesis of triglycerides is also known as the phosphatidic acid pathway, and it is mainly associated with the liver and adipose tissue. All membrane-localized enzymes are coloured dark green in the image. First, dihydroxyacetone phosphate (or glycerone phosphate) from glycolysis is used by the cytosolic enzyme glycerol-3-phosphate dehydrogenase [NAD(+)] to synthesize sn-glycerol 3-phosphate. Second, the mitochondrial outer membrane enzyme glycerol-3-phosphate acyltransferase esterifies an acyl-group to the sn-1 position of sn-glycerol 3-phosphate to form 1-acyl-sn-glycerol 3-phosphate (lysophosphatidic acid or LPA). The next three steps are localized to the endoplasmic reticulum membrane. The enzyme 1-acyl-sn-glycerol-3-phosphate acyltransferase converts LPA into phosphatidic acid (1,2-diacyl-sn-glycerol 3-phosphate) by esterifying an acyl-group to the sn-2 position of the glycerol backbone. Next, magnesium-dependent phosphatidate phosphatase catalyzes the conversion of phosphatidic acid into diacylglycerol. Last, the enzyme diacylglycerol O-acyltransferase synthesizes triacylglycerol from diacylglycerol and a fatty acyl-CoA.

## References
PMID 16305752, PMID 16276094, PMID 11860120, PMID 19393038, PMID 11827942, PMID 12077321